A KEGG organism pathway
Organism: Plasmodium falciparum Dd2 (Eukaryotes > Protists > Alveolates > Apicomplexans)
Projected from a reference pathway through KEGG orthologs, so not all of it need apply to this organism.

[Reaction sequence 1]
1. IMP => Xanthosine 5'-phosphate. IMP + NAD+ + H2O <=> Xanthosine 5'-phosphate + NADH + H+ (R01130, EC 1.1.1.205). Catalysed by IMP dehydrogenase: PFDG_02931.
2. Xanthosine 5'-phosphate => GMP. ATP + Xanthosine 5'-phosphate + Ammonia <=> AMP + Diphosphate + GMP (R01230, EC 6.3.5.2). Catalysed by GMP synthase (glutamine-hydrolysing): PFDG_03765. Alternatively: ATP + Xanthosine 5'-phosphate + L-Glutamine + H2O <=> AMP + Diphosphate + GMP + L-Glutamate (R01231, EC 6.3.5.2). Catalysed by GMP synthase (glutamine-hydrolysing): PFDG_03765.
3. GMP <=> GDP. ATP + GMP <=> ADP + GDP (R00332, EC 2.7.4.8). Catalysed by guanylate kinase: PFDG_03386.
4. GDP <=> GTP. ATP + GDP <=> ADP + GTP (R00330, EC 2.7.4.6). Catalysed by nucleoside-diphosphate kinase: PFDG_00233, PFDG_03244.

[Reaction sequence 2 (genes listed for only part of it)]
1. IMP => N6-(1,2-Dicarboxyethyl)-AMP. Reaction R01135. No gene is listed for this step.
2. N6-(1,2-Dicarboxyethyl)-AMP => AMP. N6-(1,2-Dicarboxyethyl)-AMP <=> Fumarate + AMP (R01083, EC 4.3.2.2). Catalysed by adenylosuccinate lyase: PFDG_00054.
3. AMP <=> ADP. ATP + AMP <=> 2 ADP (R00127, EC 2.7.4.3). Catalysed by adenylate kinase: PFDG_04800, PFDG_00869; adenylate kinase: PFDG_03889.
4. ADP <=> ATP. ATP + NDP <=> ADP + Nucleoside triphosphate (R00331, EC 2.7.4.6). Catalysed by nucleoside-diphosphate kinase: PFDG_00233, PFDG_03244.

[Further reactions]
  1-(5'-Phosphoribosyl)-5-amino-4-(N-succinocarboxamide)-imidazole <=> 1-(5'-Phosphoribosyl)-5-amino-4-imidazolecarboxamide. 1-(5'-Phosphoribosyl)-5-amino-4-(N-succinocarboxamide)-imidazole <=> Fumarate + 1-(5'-Phosphoribosyl)-5-amino-4-imidazolecarboxamide (R04559, EC 4.3.2.2). Catalysed by adenylosuccinate lyase: PFDG_00054.
  AMP => IMP. AMP + H2O <=> IMP + Ammonia (R00181, EC 3.5.4.6). Catalysed by AMP deaminase: PFDG_03326.
  IMP => Inosine. IMP + H2O <=> Inosine + Orthophosphate (R01126, EC 3.1.3.99, 3.1.3.-). Catalysed by IMP and pyridine-specific 5'-nucleotidase: PFDG_02232.
  Adenosine => Inosine. Adenosine + H2O <=> Inosine + Ammonia (R01560, EC 3.5.4.4). Catalysed by adenosine deaminase: PFDG_03636.
  D-Ribose 5-phosphate => 5-Phospho-alpha-D-ribose 1-diphosphate. ATP + D-Ribose 5-phosphate <=> AMP + 5-Phospho-alpha-D-ribose 1-diphosphate (R01049, EC 2.7.6.1). Catalysed by ribose-phosphate pyrophosphokinase: PFDG_01424, PFDG_04197.
  dAMP <=> dADP. ATP + dAMP <=> ADP + dADP (R01547, EC 2.7.4.3). Catalysed by adenylate kinase: PFDG_04800, PFDG_00869; adenylate kinase: PFDG_03889.
  dADP <=> dATP. ATP + dADP <=> ADP + dATP (R01137, EC 2.7.4.6). Catalysed by nucleoside-diphosphate kinase: PFDG_00233, PFDG_03244.
  Deoxyadenosine => Deoxyinosine. Deoxyadenosine + H2O <=> Deoxyinosine + Ammonia (R02556, EC 3.5.4.4). Catalysed by adenosine deaminase: PFDG_03636.
  3',5'-Cyclic AMP => AMP. 3',5'-Cyclic AMP + H2O <=> AMP (R00191, EC 3.1.4.17, 3.1.4.53). Catalysed by 3',5'-cyclic-nucleotide phosphodiesterase: PFDG_03927, PFDG_01273, PFDG_02895; cAMP-specific phosphodiesterase 4: PFDG_03653.
  dGDP <=> dGTP. ATP + dGDP <=> ADP + dGTP (R01857, EC 2.7.4.6). Catalysed by nucleoside-diphosphate kinase: PFDG_00233, PFDG_03244.
  dGTP => dGMP. dGTP + H2O <=> dGMP + Diphosphate (R01855, EC 3.6.1.-). Catalysed by XTP/dITP diphosphohydrolase: PFDG_01657.
  dGMP <=> dGDP. ATP + dGMP <=> ADP + dGDP (R02090, EC 2.7.4.8). Catalysed by guanylate kinase: PFDG_03386.
  N6-Succino-2-amino-2'-deoxyadenylate => dZMP. N6-Succino-2-amino-2'-deoxyadenylate <=> dZMP + Fumarate (R12851, EC 4.3.2.2). Catalysed by adenylosuccinate lyase: PFDG_00054.
  dZMP => dZDP. dZMP + ATP <=> dZDP + ADP (R12852, EC 2.7.4.8). Catalysed by guanylate kinase: PFDG_03386.
  dZDP => dZTP. dZDP + ATP <=> dZTP + ADP (R12853, EC 2.7.4.6). Catalysed by nucleoside-diphosphate kinase: PFDG_00233, PFDG_03244.
  Guanosine 3'-diphosphate 5'-triphosphate <=> Guanosine 3',5'-bis(diphosphate). Guanosine 3'-diphosphate 5'-triphosphate + H2O <=> Guanosine 3',5'-bis(diphosphate) + Orthophosphate (R03409, EC 3.6.1.11). Catalysed by exopolyphosphatase: PFDG_03429.
  GTP => 3',5'-Cyclic GMP. GTP <=> 3',5'-Cyclic GMP + Diphosphate (R00434, EC 4.6.1.2). Catalysed by guanylate cyclase, other: PFDG_02119.
  3',5'-Cyclic GMP => GMP. 3',5'-Cyclic GMP + H2O <=> GMP (R01234, EC 3.1.4.17). Catalysed by 3',5'-cyclic-nucleotide phosphodiesterase: PFDG_03927, PFDG_01273, PFDG_02895.
  IDP <=> ITP. ATP + IDP <=> ADP + ITP (R00722, EC 2.7.4.6). Catalysed by nucleoside-diphosphate kinase: PFDG_00233, PFDG_03244.
  ITP => IMP. ITP + H2O <=> IMP + Diphosphate (R00720, EC 3.6.1.66). Catalysed by XTP/dITP diphosphohydrolase: PFDG_01657.
  alpha-D-Ribose 1-phosphate <=> D-Ribose 5-phosphate (R01057, EC 5.4.2.2). Catalysed by phosphoglucomutase: PFDG_03764.
  XTP => Xanthosine 5'-phosphate. XTP + H2O <=> Xanthosine 5'-phosphate + Diphosphate (R02720, EC 3.6.1.66). Catalysed by XTP/dITP diphosphohydrolase: PFDG_01657.
  dIDP <=> dITP. ATP + dIDP <=> ADP + dITP (R03530, EC 2.7.4.6). Catalysed by nucleoside-diphosphate kinase: PFDG_00233, PFDG_03244.
  dITP => 2'-Deoxyinosine 5'-phosphate. dITP + H2O <=> 2'-Deoxyinosine 5'-phosphate + Diphosphate (R03531, EC 3.6.1.66). Catalysed by XTP/dITP diphosphohydrolase: PFDG_01657.

This pathway is Purine metabolism - Plasmodium falciparum Dd2.
KEGG pathway pfd00230
Class: Metabolism > Nucleotide metabolism

[Modules complete in this genome]
  Guanine ribonucleotide biosynthesis, IMP => GDP,GTP (M00050)
  PRPP biosynthesis, ribose-5P => PRPP (M00005)
